Glycerophospholipid metabolism in an organism or community that the file does not name
Subsystem of P3_C3 (Mvgnu/glyclact), a genome-scale metabolic model of an organism or community that the file does not name. It holds 66 reactions and 6 genes.
The model file names no subsystems; reactions are grouped by the subsystem or pathway that their identifiers have in BiGG, VMH, KEGG or MetaCyc, so a group may be only a fragment of its pathway.

reaction | equation | compartment | EC | gene rule | PMID
2AACLPPEAT161: 2 acyl acyl carrier protein glycerophospho glycerol acyltransferase  n C160 | 2-Acyl-sn-glycero-3-phosphoethanolamine (n-C16:1) + Cis-hexadec-9-enoyl-[acyl-carrier protein] (n-C16:1) → Acyl carrier protein + Phosphatidylethanolamine (dihexadec-9enoyl, n-C16:1) | cytosol | - | - | -
2AGPGAT140: 2-acyl-glycerophospho-glycerol acyltransferase (n-C14:0) | 2-Acyl-sn-glycero-3-phosphoglycerol (n-C14:0) + ATP + Tetradecanoate (n-C14:0) → AMP + Phosphatidylglycerol (ditetradecanoyl, n-C14:0) + Diphosphate | cytosol | - | - | -
2AGPGAT160: 2-acyl-glycerophospho-glycerol acyltransferase (n-C16:0) | 2-Acyl-sn-glycero-3-phosphoglycerol (n-C16:0) + ATP + Hexadecanoate (n-C16:0) → AMP + Phosphatidylglycerol (dihexadecanoyl, n-C16:0) + Diphosphate | cytosol | - | - | -
2AGPGAT180: 2-acyl-glycerophospho-glycerol acyltransferase (n-C18:0) | 2-Acyl-sn-glycero-3-phosphoglycerol (n-C18:0) + ATP + Octadecanoate (n-C18:0) → AMP + Phosphatidylglycerol (dioctadecanoyl, n-C18:0) + Diphosphate | cytosol | - | - | -
2AGPGAT181: 2-acyl-glycerophospho-glycerol acyltransferase (n-C18:1) | 2-Acyl-sn-glycero-3-phosphoglycerol (n-C18:1) + ATP + Octadecenoate (n-C18:1) → AMP + Phosphatidylglycerol (dioctadec-11-enoyl, n-C18:1) + Diphosphate | cytosol | - | - | -
ACPPAT120: Acyl-(acyl carrier protein):phosphate acyltransferase (C12:0) | Dodecanoyl-ACP (n-C12:0ACP) + H+ + Phosphate → Acyl carrier protein + Dodecanoly-phosphate (n-C12:0) | cytosol | - | POJMIMBI_01050 | -
APH120: Acylphosphatase (C12:0) | Dodecanoly-phosphate (n-C12:0) + H2O → Dodecanoate (n-C12:0) + 2 H+ + Phosphate | cytosol | - | - | -
2AGPGAT120: 2-acyl-glycerophospho-glycerol acyltransferase (n-C12:0) | 2-Acyl-sn-glycero-3-phosphoglycerol (n-C12:0) + ATP + Dodecanoate (n-C12:0) → AMP + Phosphatidylglycerol (didodecanoyl, n-C12:0) + Diphosphate | cytosol | - | - | -
ACPPAT141: Acyl-(acyl carrier protein):phosphate acyltransferase (C14:1) | H+ + Phosphate + Cis-tetradec-7-enoyl-[acyl-carrier protein] (n-C14:1) → Acyl carrier protein + Tetradecanoyl-phosphate (n-C14:1) | cytosol | - | POJMIMBI_01050 | -
APH141: Acylphosphatase (C14:1) | H2O + Tetradecanoyl-phosphate (n-C14:1) → 2 H+ + Phosphate + Tetradecenoate (n-C14:1) | cytosol | - | - | -
2AGPEAT141: 2-acyl-glycerophospho-ethanolamine acyltransferase (n-C14:1) | 2-Acyl-sn-glycero-3-phosphoethanolamine (n-C14:1) + ATP + Tetradecenoate (n-C14:1) → AMP + Phosphatidylethanolamine (ditetradec-7-enoyl, n-C14:1) + Diphosphate | cytosol | - | - | -
2AGPGAT141: 2-acyl-glycerophospho-glycerol acyltransferase (n-C14:1) | 2-Acyl-sn-glycero-3-phosphoglycerol (n-C14:1) + ATP + Tetradecenoate (n-C14:1) → AMP + Phosphatidylglycerol (ditetradec-7-enoyl, n-C14:1) + Diphosphate | cytosol | - | - | -
ACPPAT161: Acyl-(acyl carrier protein):phosphate acyltransferase (C16:1) | H+ + Cis-hexadec-9-enoyl-[acyl-carrier protein] (n-C16:1) + Phosphate → Acyl carrier protein + Hexadecanoyl-phosphate (n-C16:1) | cytosol | - | POJMIMBI_01050 | -
APH161: Acylphosphatase (C16:1) | H2O + Hexadecanoyl-phosphate (n-C16:1) → 2 H+ + Hexadecenoate (n-C16:1) + Phosphate | cytosol | - | - | -
2AGPGAT161: 2-acyl-glycerophospho-glycerol acyltransferase (n-C16:1) | 2-Acyl-sn-glycero-3-phosphoglycerol (n-C16:1) + ATP + Hexadecenoate (n-C16:1) → AMP + Phosphatidylglycerol (dihexadec-9-enoyl, n-C16:1) + Diphosphate | cytosol | - | - | -
DAGK120: Diacylglycerol kinase (n-C12:0) | 1,2-Diacyl-sn-glycerol (didodecanoyl, n-C12:0) + ATP → ADP + H+ + 1,2-didodecanoyl-sn-glycerol 3-phosphate | cytosol | - | - | -
DASYN120: CDP-diacylglycerol synthetase (n-C12:0) | CTP + H+ + 1,2-didodecanoyl-sn-glycerol 3-phosphate → CDP-1,2-didodecanoylglycerol + Diphosphate | cytosol | 2.7.7.41 | POJMIMBI_00887 | -
PSSA120: Phosphatidylserine syntase (n-C12:0) | CDP-1,2-didodecanoylglycerol + L-Serine → CMP + H+ + Phosphatidylserine (didodecanoyl, n-C12:0) | cytosol | 2.7.8.8 | - | -
PSD120: Phosphatidylserine decarboxylase (n-C12:0) | H+ + Phosphatidylserine (didodecanoyl, n-C12:0) → CO2 + Phosphatidylethanolamine (didodecanoyl, n-C12:0) | cytosol | 4.1.1.65 | - | -
DAGK140: Diacylglycerol kinase (n-C14:0) | 1,2-Diacyl-sn-glycerol (ditetradecanoyl, n-C14:0) + ATP → ADP + H+ + 1,2-ditetradecanoyl-sn-glycerol 3-phosphate | cytosol | - | - | -
DASYN140: CDP-diacylglycerol synthetase (n-C14:0) | CTP + H+ + 1,2-ditetradecanoyl-sn-glycerol 3-phosphate → CDP-1,2-ditetradecanoylglycerol + Diphosphate | cytosol | 2.7.7.41 | POJMIMBI_00887 | -
CDAPPA140: CDP-Diacylglycerol pyrophostatase (n-C14:0) | CDP-1,2-ditetradecanoylglycerol + H2O → CMP + 2 H+ + 1,2-ditetradecanoyl-sn-glycerol 3-phosphate | cytosol | 3.6.1.26 | - | -
DAGK160: Diacylglycerol kinase (n-C16:0) | 1,2-Diacyl-sn-glycerol (dihexadecanoyl, n-C16:0) + ATP → ADP + H+ + 1,2-dihexadecanoyl-sn-glycerol 3-phosphate | cytosol | 2.7.1.107 | - | -
DASYN160: CDP-diacylglycerol synthetase (n-C16:0) | CTP + H+ + 1,2-dihexadecanoyl-sn-glycerol 3-phosphate → CDP-1,2-dihexadecanoylglycerol + Diphosphate | cytosol | 2.7.7.41 | POJMIMBI_00887 | -
CDPPT160 | CDP-1,2-dihexadecanoylglycerol + Myo-Inositol → CMP + H+ + Phosphatidyl 1D myo inositol | cytosol | - | - | -
DAGK180: Diacylglycerol kinase (n-C18:0) | 1,2-Diacyl-sn-glycerol (dioctadecanoyl, n-C18:0) + ATP → ADP + H+ + 1,2-dioctadecanoyl-sn-glycerol 3-phosphate | cytosol | - | - | -
DASYN180: CDP-diacylglycerol synthetase (n-C18:0) | CTP + H+ + 1,2-dioctadecanoyl-sn-glycerol 3-phosphate → CDP-1,2-dioctadecanoylglycerol + Diphosphate | cytosol | 2.7.7.41 | POJMIMBI_00887 | -
CDAPPA180: CDP-Diacylglycerol pyrophostatase (n-C18:0) | CDP-1,2-dioctadecanoylglycerol + H2O → CMP + 2 H+ + 1,2-dioctadecanoyl-sn-glycerol 3-phosphate | cytosol | 3.6.1.26 | - | -
DAGK181: Diacylglycerol kinase (n-C18:1) | 1,2-Diacyl-sn-glycerol (dioctadec-11-enoyl, n-C18:1) + ATP → ADP + H+ + 1,2-dioctadec-11-enoyl-sn-glycerol 3-phosphate | cytosol | - | - | -
DASYN181: CDP-diacylglycerol synthetase (n-C18:1) | CTP + H+ + 1,2-dioctadec-11-enoyl-sn-glycerol 3-phosphate → CDP-1,2-dioctadec-11-enoylglycerol + Diphosphate | cytosol | 2.7.7.41 | POJMIMBI_00887 | -
CDAPPA181: CDP-Diacylglycerol pyrophostatase (n-C18:1) | CDP-1,2-dioctadec-11-enoylglycerol + H2O → CMP + 2 H+ + 1,2-dioctadec-11-enoyl-sn-glycerol 3-phosphate | cytosol | 3.6.1.26 | - | -
GPDDA1: Glycerophosphodiester phosphodiesterase (Glycerophosphocholine) | Sn-Glycero-3-phosphocholine + H2O → Choline + Glycerol 3-phosphate + H+ | cytosol | 3.1.4.2, 3.1.4.46 | POJMIMBI_00494 or POJMIMBI_01212 | -
G3PAT120: Glycerol-3-phosphate acyltransferase (C12:0) | Dodecanoyl-ACP (n-C12:0ACP) + Glycerol 3-phosphate → 1-dodecanoyl-sn-glycerol 3-phosphate + Acyl carrier protein | cytosol | 2.3.1.15 | POJMIMBI_01050 | -
AGPAT120: 1-tetradecanoyl-sn-glycerol 3-phosphate O-acyltransferase (n-C12:0) | 1-dodecanoyl-sn-glycerol 3-phosphate + Dodecanoyl-ACP (n-C12:0ACP) → Acyl carrier protein + 1,2-didodecanoyl-sn-glycerol 3-phosphate | cytosol | 2.3.1.51 | - | -
G3PAT141: Glycerol-3-phosphate acyltransferase (C14:1) | Glycerol 3-phosphate + Cis-tetradec-7-enoyl-[acyl-carrier protein] (n-C14:1) → 1-tetradec-7-enoyl-sn-glycerol 3-phosphate + Acyl carrier protein | cytosol | 2.3.1.15 | POJMIMBI_01050 | -
AGPAT141: 1-tetradec-7-enoyl-sn-glycerol 3-phosphate O-acyltransferase (n-C14:1) | 1-tetradec-7-enoyl-sn-glycerol 3-phosphate + Cis-tetradec-7-enoyl-[acyl-carrier protein] (n-C14:1) → Acyl carrier protein + 1,2-ditetradec-7-enoyl-sn-glycerol 3-phosphate | cytosol | 2.3.1.51 | - | -
G3PAT161: Glycerol-3-phosphate acyltransferase (C16:1) | Glycerol 3-phosphate + Cis-hexadec-9-enoyl-[acyl-carrier protein] (n-C16:1) → 1-hexadec-9-enoyl-sn-glycerol 3-phosphate + Acyl carrier protein | cytosol | 2.3.1.15 | POJMIMBI_01050 | -
AGPAT161: 1-hexadec-7-enoyl-sn-glycerol 3-phosphate O-acyltransferase (n-C16:1) | 1-hexadec-9-enoyl-sn-glycerol 3-phosphate + Cis-hexadec-9-enoyl-[acyl-carrier protein] (n-C16:1) → Acyl carrier protein + 1,2-dihexadec-9-enoyl-sn-glycerol 3-phosphate | cytosol | 2.3.1.51 | - | -
DASYN161: CDP-diacylglycerol synthetase (n-C16:1) | CTP + H+ + 1,2-dihexadec-9-enoyl-sn-glycerol 3-phosphate → CDP-1,2-dihexadec-9-enoylglycerol + Diphosphate | cytosol | 2.7.7.41 | POJMIMBI_00887 | -
CDAPPA161: CDP-Diacylglycerol pyrophostatase (n-C16:1) | CDP-1,2-dihexadec-9-enoylglycerol + H2O → CMP + 2 H+ + 1,2-dihexadec-9-enoyl-sn-glycerol 3-phosphate | cytosol | 3.6.1.26 | - | -
G3PD1ir: Glycerol 3 phosphate dehydrogenase  NAD | Dihydroxyacetone phosphate + H+ + NADH ⇌ Glycerol 3-phosphate + NAD+ | cytosol | 1.1.1.8, 1.1.1.94 | POJMIMBI_01443 | -
G3PD4: Glycerol 3 phosphate dehydrogenase  menaquinone 7 | Glycerol 3-phosphate + Menaquinone 7 → Dihydroxyacetone phosphate + Menaquinol 7 | cytosol | - | POJMIMBI_01340 | -
GPDDA2: Glycerophosphodiester phosphodiesterase (Glycerophosphoethanolamine) | Sn-Glycero-3-phosphoethanolamine + H2O → Ethanolamine + Glycerol 3-phosphate + H+ | cytosol | 3.1.4.2, 3.1.4.46 | POJMIMBI_00494 or POJMIMBI_01212 | -
GPDDA3: Glycerophosphodiester phosphodiesterase (Glycerophosphoserine) | Glycerophosphoserine + H2O → Glycerol 3-phosphate + H+ + L-Serine | cytosol | 3.1.4.46 | POJMIMBI_00494 or POJMIMBI_01212 | -
GPDDA4: Glycerophosphodiester phosphodiesterase (Glycerophosphoglycerol) | Glycerophosphoglycerol + H2O → Glycerol 3-phosphate + Glycerol + H+ | cytosol | 3.1.4.46 | POJMIMBI_00494 or POJMIMBI_01212 | -
GPDDA5: Glycerophosphodiester phosphodiesterase (Glycerophosphoinositol) | Sn-Glycero-3-phospho-1-inositol + H2O → Glycerol 3-phosphate + H+ + Myo-Inositol | cytosol | 3.1.4.44 | POJMIMBI_00494 or POJMIMBI_01212 | -
LPLIPAL2A141: Lysophospholipase L2 (2-acylglycerophosphotidate, n-C14:1) | 2-tetradec-7-enoyl-sn-glycerol 3-phosphate + H2O → Glycerol 3-phosphate + 2 H+ + Tetradecenoate (n-C14:1) | cytosol | 3.1.1.5 | - | -
PAPA120pp: Phosphatidate phosphatase (periplasmic, n-C12:0) | H2O + 1,2-didodecanoyl-sn-glycerol 3-phosphate → 1,2-Diacyl-sn-glycerol (didodecanoyl, n-C12:0) + Phosphate | periplasm | - | - | -
PAPA140pp: Phosphatidate phosphatase (periplasmic, n-C14:0) | H2O + 1,2-ditetradecanoyl-sn-glycerol 3-phosphate → 1,2-Diacyl-sn-glycerol (ditetradecanoyl, n-C14:0) + Phosphate | periplasm | - | - | -
PAPA160pp: Phosphatidate phosphatase (periplasmic, n-C16:0) | H2O + 1,2-dihexadecanoyl-sn-glycerol 3-phosphate → 1,2-Diacyl-sn-glycerol (dihexadecanoyl, n-C16:0) + Phosphate | periplasm | 3.1.3.4 | - | -
PAPA180pp: Phosphatidate phosphatase (periplasmic, n-C18:0) | H2O + 1,2-dioctadecanoyl-sn-glycerol 3-phosphate → 1,2-Diacyl-sn-glycerol (dioctadecanoyl, n-C18:0) + Phosphate | periplasm | - | - | -
PAPA181pp: Phosphatidate phosphatase (periplasmic, n-C18:1) | H2O + 1,2-dioctadec-11-enoyl-sn-glycerol 3-phosphate → 1,2-Diacyl-sn-glycerol (dioctadec-11-enoyl, n-C18:1) + Phosphate | periplasm | - | - | -
PLIPA1A141pp: Phospholipase A1 (phosphatidate, n-C14:1) (periplasm) | H2O + 1,2-ditetradec-7-enoyl-sn-glycerol 3-phosphate → 2-tetradec-7-enoyl-sn-glycerol 3-phosphate + Tetradecenoate (n-C14:1) | periplasm | 3.1.1.32 | - | -
PLIPA1E141pp: Phospholipase A1 (phosphatidylethanolamine, n-C14:1) (periplasm) | H2O + Phosphatidylethanolamine (ditetradec-7-enoyl, n-C14:1) → 2-Acyl-sn-glycero-3-phosphoethanolamine (n-C14:1) + H+ + Tetradecenoate (n-C14:1) | periplasm | - | - | -
PLIPA1E161pp: Phospholipase A1 (phosphatidylethanolamine, n-C16:1) (periplasm) | H2O + Phosphatidylethanolamine (dihexadec-9enoyl, n-C16:1) → 2-Acyl-sn-glycero-3-phosphoethanolamine (n-C16:1) + H+ + Hexadecenoate (n-C16:1) | periplasm | - | - | -
PLIPA1G120pp: Phospholipase A1 (phosphatidylglycerol, n-C12:0) (periplasm) | H2O + Phosphatidylglycerol (didodecanoyl, n-C12:0) → 2-Acyl-sn-glycero-3-phosphoglycerol (n-C12:0) + Dodecanoate (n-C12:0) + H+ | periplasm | - | - | -
PLIPA1G140pp: Phospholipase A1 (phosphatidylglycerol, n-C14:0) (periplasm) | H2O + Phosphatidylglycerol (ditetradecanoyl, n-C14:0) → 2-Acyl-sn-glycero-3-phosphoglycerol (n-C14:0) + H+ + Tetradecanoate (n-C14:0) | periplasm | - | - | -
PLIPA1G141pp: Phospholipase A1 (phosphatidylglycerol, n-C14:1) (periplasm) | H2O + Phosphatidylglycerol (ditetradec-7-enoyl, n-C14:1) → 2-Acyl-sn-glycero-3-phosphoglycerol (n-C14:1) + H+ + Tetradecenoate (n-C14:1) | periplasm | - | - | -
PLIPA1G160pp: Phospholipase A1 (phosphatidylglycerol, n-C16:0) (periplasm) | H2O + Phosphatidylglycerol (dihexadecanoyl, n-C16:0) → 2-Acyl-sn-glycero-3-phosphoglycerol (n-C16:0) + H+ + Hexadecanoate (n-C16:0) | periplasm | - | - | -
PLIPA1G161pp: Phospholipase A1 (phosphatidylglycerol, n-C16:1) (periplasm) | H2O + Phosphatidylglycerol (dihexadec-9-enoyl, n-C16:1) → 2-Acyl-sn-glycero-3-phosphoglycerol (n-C16:1) + H+ + Hexadecenoate (n-C16:1) | periplasm | - | - | -
PLIPA1G180pp: Phospholipase A1 (phosphatidylglycerol, n-C18:0) (periplasm) | H2O + Phosphatidylglycerol (dioctadecanoyl, n-C18:0) → 2-Acyl-sn-glycero-3-phosphoglycerol (n-C18:0) + H+ + Octadecanoate (n-C18:0) | periplasm | - | - | -
PLIPA1G181pp: Phospholipase A1 (phosphatidylglycerol, n-C18:1) (periplasm) | H2O + Phosphatidylglycerol (dioctadec-11-enoyl, n-C18:1) → 2-Acyl-sn-glycero-3-phosphoglycerol (n-C18:1) + H+ + Octadecenoate (n-C18:1) | periplasm | - | - | -
PLIPA2A161pp: Phospholipase A2 (phosphatidate, n-C16:1) (periplasm) | H2O + 1,2-dihexadec-9-enoyl-sn-glycerol 3-phosphate → 1-hexadec-9-enoyl-sn-glycerol 3-phosphate + H+ + Hexadecenoate (n-C16:1) | periplasm | - | - | -
LPLIPAL1A161pp: Lysophospholipase L1 (2-acylglycerophosphotidate, n-C16:1) (periplasm) | 1-hexadec-9-enoyl-sn-glycerol 3-phosphate + H2O → Glycerol 3-phosphate + H+ + Hexadecenoate (n-C16:1) | periplasm | - | - | -
PLIPA2E120pp: Phospholipase A2 (phosphatidylethanolamine, n-C12:0) (periplasm) | H2O + Phosphatidylethanolamine (didodecanoyl, n-C12:0) → 1-Acyl-sn-glycero-3-phosphoethanolamine (n-C12:0) + Dodecanoate (n-C12:0) + H+ | periplasm | - | - | -
LPLIPAL1E120pp: Lysophospholipase L1 (2-acylglycerophosphoethanolamine, n-C12:0) (periplasm) | 1-Acyl-sn-glycero-3-phosphoethanolamine (n-C12:0) + H2O → Dodecanoate (n-C12:0) + Sn-Glycero-3-phosphoethanolamine + H+ | periplasm | - | - | -

Genes: POJMIMBI_01050, POJMIMBI_00887, POJMIMBI_01443, POJMIMBI_01340, POJMIMBI_00494, POJMIMBI_01212